One subsystem of SRR9222439.asm1 (Gibbons-Lab/2021_microbiome_course_data), a genome-scale metabolic model of an organism or community that the file does not name: 5 reactions and 3 genes.
The model file names no subsystems; reactions are grouped by the subsystem or pathway that their identifiers have in BiGG, VMH, KEGG or MetaCyc, so a group may be only a fragment of its pathway.

- 4-Methyl-2-oxopentanoate + 2 H+ + NADH => (R)-2-hydroxyisocaproate + NAD+ in the cytosol. H2CPD, no gene assigned.
- CoA + (R)-2-hydroxyisocaproate => (R)-2-hydroxyisocaproyl-CoA + H2O in the cytosol. H2CT, encoded by k141_56_53.
- (R)-2-hydroxyisocaproyl-CoA + H+ => H2O + 2-Isocaprenoyl-CoA in the cytosol. H2CD, encoded by k141_68_29.
- H+ + 2-Isocaprenoyl-CoA + NADH => 2-Isocaproyl-CoA + NAD+ in the cytosol. L2OA, encoded by k141_18_58.
- H2O + 2-Isocaproyl-CoA => CoA + H+ + Isocaproate in the cytosol. ICCT, encoded by k141_56_53.

Genes: k141_68_29, k141_56_53, k141_18_58

Subsystem: Leucine Fermentation